A KEGG organism pathway
Organism: Limnohabitans sp. YIMB22184 (Prokaryotes > Bacteria > Betaproteobacteria > Limnohabitans)
Genes are placed on KEGG's reference pathway by orthology. The organism may not use every step.
Only part of this genome's gene assignments is listed here.

Reactions
- Pyridoxine phosphate => Pyridoxal phosphate. Pyridoxine phosphate + Oxygen <=> Hydrogen peroxide + Pyridoxal phosphate (R00278, EC 1.4.3.5). Catalysed by pyridoxamine 5'-phosphate oxidase: pdxH (ACHEXL_03560).
- Pyridoxine <=> Pyridoxal. Pyridoxine + Oxygen <=> Pyridoxal + Hydrogen peroxide (R01711, EC 1.4.3.5). Catalysed by pyridoxamine 5'-phosphate oxidase: pdxH.
- Pyridoxamine phosphate => Pyridoxal phosphate. Pyridoxamine phosphate + H2O + Oxygen <=> Pyridoxal phosphate + Ammonia + Hydrogen peroxide (R00277, EC 1.4.3.5). Catalysed by pyridoxamine 5'-phosphate oxidase: pdxH.
- Pyridoxamine <=> Pyridoxal. Pyridoxamine + H2O + Oxygen <=> Pyridoxal + Ammonia + Hydrogen peroxide (R01710, EC 1.4.3.5). Catalysed by pyridoxamine 5'-phosphate oxidase: pdxH.

Name of this pathway: Vitamin B6 metabolism - Limnohabitans sp. YIMB22184
KEGG pathway liy00750
Class: Metabolism > Metabolism of cofactors and vitamins
